Redox Metabolism in an organism or community that the file does not name
Subsystem of SRR9275559.asm1 (Gibbons-Lab/2021_microbiome_course_data), a genome-scale metabolic model of an organism or community that the file does not name. It holds 5 reactions and 5 genes.
The model file names no subsystems; reactions are grouped by the subsystem or pathway that their identifiers have in BiGG, VMH, KEGG or MetaCyc, so a group may be only a fragment of its pathway.

reaction | equation | compartment | EC | gene rule | PMID
ALDD1: Aldehyde dehydrogenase  formaldehyde  NAD | Formaldehyde + H2O + Nicotinamide adenine dinucleotide → Formate + 2 H+ + Nicotinamide adenine dinucleotide - reduced | cytosol | 1.2.1.46 | k141_12_41 or k141_12_5 or k141_55_1 | -
FORMCOAL | ATP + Coenzyme A + Formate ⇌ AMP + Formyl-CoA(4-) + Diphosphate | cytosol | - | - | -
FCOAH2: Formyl coa hydrolase | Formyl-CoA(4-) + H2O → Coenzyme A + Formate + H+ | cytosol | 3.1.2.10 | k141_29_1 | -
CMCBTFL | Carboxymycobactin T (R=8 carbon, final carbon is carboxyl group) [cytosol] + Iron (Fe3+) [extracellular space] → Iron(III) chelated carboxymycobactin T (R=8 carbon, final carbon is carboxyl group) [cytosol] | several | - | k141_26_78 | -
CMCBTFU | Iron(III) chelated carboxymycobactin T (R=8 carbon, final carbon is carboxyl group) → Carboxymycobactin T (R=8 carbon, final carbon is carboxyl group) + Iron (Fe3+) + H+ | cytosol | - | k141_26_78 | -